Fatty acid degradation in Bacteriovorax marinus (strain ATCC BAA-682 / DSM 15412 / SJ)
Subsystem of Path2Models BMID000000140756, a genome-scale metabolic model of Bacteriovorax marinus (strain ATCC BAA-682 / DSM 15412 / SJ). It holds 33 reactions and 24 genes.
The model assigns no subsystems; reactions are grouped by the KEGG pathway of their KEGG reaction, so a group may be only a fragment of its pathway. Arrows are two-way because the pipeline did not curate directions.

1. myristoyl-CoA:acetylCoA C-myristoyltransferase (MNXR348_i), EC 2.3.1.155, 2.3.1.16, 2.3.1.9
   CoA + 3-oxopalmitoyl-CoA(4-) <=> acetyl-CoA(4-) + myristoyl-CoA(4-)  (intracellular)
   Genes: BMS_0202

2. Lauroyl-CoA:acetyl-CoA C-acyltransferase (MNXR347_i), EC 2.3.1.155, 2.3.1.16, 2.3.1.9
   CoA + 3-oxotetradecanoyl-CoA <=> acetyl-CoA(4-) + lauroyl-CoA(4-)  (intracellular)
   Genes: BMS_0202

3. Decanoyl-CoA:acetyl-CoA C-acyltransferase (MNXR346_i), EC 2.3.1.155, 2.3.1.16, 2.3.1.9
   CoA + 3-oxolauroyl-CoA <=> acetyl-CoA(4-) + decanoyl-CoA  (intracellular)
   Genes: BMS_0202

4. Octanoyl-CoA:acetyl-CoA C-acyltransferase (MNXR345_i), EC 2.3.1.155, 2.3.1.16, 2.3.1.9
   CoA + 3-oxodecanoyl-CoA <=> acetyl-CoA(4-) + octanoyl-CoA(4-)  (intracellular)
   Genes: BMS_0202

5. Hexanoyl-CoA:acetyl-CoA C-acyltransferase (MNXR344_i), EC 2.3.1.155, 2.3.1.16, 2.3.1.9
   CoA + 3-oxooctanoyl-CoA <=> acetyl-CoA(4-) + hexanoyl-CoA  (intracellular)
   Genes: BMS_0202

6. butanoyl-CoA:acetyl-CoA C-butanoyltransferase (MNXR343_i), EC 2.3.1.155, 2.3.1.16, 2.3.1.9
   CoA + 3-oxohexanoyl-CoA <=> acetyl-CoA(4-) + butanoyl-CoA  (intracellular)
   Genes: BMS_0202 or BMS_1367 or BMS_1822 or BMS_2765

7. Acetyl-CoA:acetyl-CoA C-acetyltransferase (MNXR341_i), EC 2.3.1.16, 2.3.1.9
   CoA + acetoacetyl-CoA(4-) <=> 2 acetyl-CoA(4-)  (intracellular)
   Genes: BMS_1367 or BMS_1822 or BMS_2765

8. Butanoyl-CoA:oxygen 2-oxidoreductase (MNXR54960_i), EC 1.3.3.6, 1.3.8.1, 1.3.8.7, 1.3.99.-, 1.3.99.2, 1.3.99.3
   H(+) + crotonoyl-CoA(4-) + FADH2 <=> H(+) + butanoyl-CoA + FAD  (intracellular)
   Genes: BMS_2770 or BMS_3396

9. Hexanoyl-CoA:(acceptor) 2,3-oxidoreductase (MNXR54961_i), EC 1.3.3.6, 1.3.8.1, 1.3.8.7, 1.3.8.8, 1.3.99.-, 1.3.99.13, 1.3.99.2, 1.3.99.3
   H(+) + FADH2 + trans-hex-2-enoyl-CoA <=> H(+) + hexanoyl-CoA + FAD  (intracellular)
   Genes: BMS_2770 or BMS_3396

10. Octanoyl-CoA:oxygen 2-oxidoreductase (MNXR54962_i), EC 1.3.3.6, 1.3.8.7, 1.3.8.8, 1.3.99.-, 1.3.99.13, 1.3.99.3
   H(+) + octanoyl-CoA(4-) + FAD <=> H(+) + FADH2 + trans-oct-2-enoyl-CoA  (intracellular)
   Genes: BMS_3396

11. (S)-Hydroxyoctanoyl-CoA hydro-lyase (MNXR1867_i), EC 4.2.1.17, 4.2.1.74
   H2O + trans-oct-2-enoyl-CoA <=> (S)-3-hydroxyoctanoyl-CoA  (intracellular)
   Genes: BMS_1821 or BMS_2000

12. (S)-hydroxyoctanoyl-CoA:NAD+ oxidoreductase (MNXR2902_i), EC 1.1.1.211, 1.1.1.35
   H(+) + NADH(2-) + 3-oxooctanoyl-CoA <=> (S)-3-hydroxyoctanoyl-CoA + NAD(+)  (intracellular)
   Genes: BMS_1821

13. (S)-3-Hydroxybutanoyl-CoA:NAD+ oxidoreductase (MNXR2899_i), EC 1.1.1.157, 1.1.1.211, 1.1.1.35
   H(+) + NADH(2-) + acetoacetyl-CoA(4-) <=> (S)-3-hydroxybutanoyl-CoA(4-) + NAD(+)  (intracellular)
   Genes: BMS_1821 or BMS_2772

14. (S)-3-Hydroxybutanoyl-CoA hydro-lyase (MNXR1863_i), EC 4.2.1.-, 4.2.1.116, 4.2.1.17, 4.2.1.55
   H2O + crotonoyl-CoA(4-) <=> (S)-3-hydroxybutanoyl-CoA(4-)  (intracellular)
   Genes: BMS_1821 or BMS_2000 or BMS_2771 or MetaCyc_GJBX_1885_MONOMER or MetaCyc_GJBX_1894_MONOMER or MetaCyc_GJBX_1895_MONOMER or MetaCyc_GJBX_2634_MONOMER

15. (S)-3-Hydroxybutanoyl-CoA 3-epimerase (MNXR6494_i), EC 5.1.2.3
   (R)-3-hydroxybutanoyl-CoA(4-) <=> (S)-3-hydroxybutanoyl-CoA(4-)  (intracellular)
   Genes: BMS_1821

16. (S)-hydroxyhexanoyl-CoA:NAD+ oxidoreductase (MNXR2901_i), EC 1.1.1.211, 1.1.1.35
   H(+) + NADH(2-) + 3-oxohexanoyl-CoA <=> (S)-3-hydroxyhexanoyl-CoA + NAD(+)  (intracellular)
   Genes: BMS_1821

17. (S)-Hydroxyhexanoyl-CoA hydro-lyase (MNXR1866_i), EC 4.2.1.-, 4.2.1.17, 4.2.1.74
   H2O + trans-hex-2-enoyl-CoA <=> (S)-3-hydroxyhexanoyl-CoA  (intracellular)
   Genes: BMS_1821 or BMS_2000

18. (S)-hydroxydecanoyl-CoA:NAD+ oxidoreductase (MNXR2903_i), EC 1.1.1.211, 1.1.1.35
   H(+) + NADH(2-) + 3-oxodecanoyl-CoA <=> (S)-3-hydroxydecanoyl-CoA + NAD(+)  (intracellular)
   Genes: BMS_1821

19. (S)-Hydroxydecanoyl-CoA hydro-lyase (MNXR1868_i), EC 4.2.1.17, 4.2.1.74
   H2O + trans-dec-2-enoyl-CoA <=> (S)-3-hydroxydecanoyl-CoA  (intracellular)
   Genes: BMS_1821 or BMS_2000 or MetaCyc_GJBX_1885_MONOMER or MetaCyc_GJBX_1894_MONOMER or MetaCyc_GJBX_1895_MONOMER

20. (S)-3-hydroxydodecanoyl-CoA:NAD+ oxidoreductase (MNXR2904_i), EC 1.1.1.211, 1.1.1.35
   H(+) + NADH(2-) + 3-oxolauroyl-CoA <=> (S)-3-hydroxylauroyl-CoA + NAD(+)  (intracellular)
   Genes: BMS_1821

21. (S)-3-Hydroxydodecanoyl-CoA hydro-lyase (MNXR1869_i), EC 4.2.1.17, 4.2.1.74
   H2O + trans-dodec-2-enoyl-CoA(4-) <=> (S)-3-hydroxylauroyl-CoA  (intracellular)
   Genes: BMS_1821 or BMS_2000

22. primary_alcohol:NAD+ oxidoreductase (MNXR5765_i), EC 1.1.1.1, 1.1.1.71
   H(+) + NADH(2-) + aldehyde <=> NAD(+) + a primary alcohol  (intracellular)
   Genes: BMS_1185 or MetaCyc_GJBX_1138_MONOMER

23. (S)-3-Hydroxytetradecanoyl-CoA:NAD+ oxidoreductase (MNXR2905_i), EC 1.1.1.211, 1.1.1.35
   H(+) + NADH(2-) + 3-oxotetradecanoyl-CoA <=> (S)-3-hydroxytetradecanoyl-CoA + NAD(+)  (intracellular)
   Genes: BMS_1821

24. (S)-3-Hydroxytetradecanoyl-CoA hydro-lyase (MNXR1870_i), EC 4.2.1.17, 4.2.1.74
   H2O + trans-tetradec-2-enoyl-CoA <=> (S)-3-hydroxytetradecanoyl-CoA  (intracellular)
   Genes: BMS_1821 or BMS_2000

25. Aldehyde:NAD+ oxidoreductase (MNXR5569_i), EC 1.2.1.3, 1.2.1.5
   H2O + aldehyde + NAD(+) <=> 2 H(+) + NADH(2-) + fatty acid anion  (intracellular)
   Genes: BMS_0185 or MetaCyc_GJBX_181_MONOMER

26. (S)-3-Hydroxyhexadecanoyl-CoA:NAD+ oxidoreductase (MNXR2906_i), EC 1.1.1.211, 1.1.1.35
   H(+) + NADH(2-) + 3-oxopalmitoyl-CoA(4-) <=> NAD(+) + (S)-3-hydroxypalmitoyl-CoA  (intracellular)
   Genes: BMS_1821

27. (S)-3-Hydroxyhexadecanoyl-CoA hydro-lyase (MNXR1871_i), EC 4.2.1.17, 4.2.1.74
   H2O + (E)-hexadec-2-enoyl-CoA <=> (S)-3-hydroxypalmitoyl-CoA  (intracellular)
   Genes: BMS_1821 or BMS_2000

28. Decanoyl-CoA:(acceptor) 2,3-oxidoreductase (MNXR54963_i), EC 1.3.3.6, 1.3.8.7, 1.3.8.8, 1.3.99.-, 1.3.99.13, 1.3.99.3
   H(+) + FADH2 + trans-dec-2-enoyl-CoA <=> H(+) + decanoyl-CoA + FAD  (intracellular)
   Genes: BMS_3396

29. Lauroyl-CoA:(acceptor) 2,3-oxidoreductase (MNXR54964_i), EC 1.3.3.6, 1.3.8.7, 1.3.8.8, 1.3.99.-, 1.3.99.13, 1.3.99.3
   H(+) + lauroyl-CoA(4-) + FAD <=> H(+) + FADH2 + trans-dodec-2-enoyl-CoA(4-)  (intracellular)
   Genes: BMS_3396

30. Tetradecanoyl-CoA:(acceptor) 2,3-oxidoreductase (MNXR54965_i), EC 1.3.3.6, 1.3.8.7, 1.3.8.8, 1.3.8.9, 1.3.99.-, 1.3.99.13, 1.3.99.3
   H(+) + myristoyl-CoA(4-) + FAD <=> H(+) + FADH2 + trans-tetradec-2-enoyl-CoA  (intracellular)
   Genes: BMS_3396

31. cis,cis-3,6-Dodecadienoyl-CoA delta3-cis-delta2-trans-isomerase (MNXR41664_i), EC 5.3.3.8
   trans,cis-Lauro-2,6-dienoyl-CoA <=> cis,cis-3,6-Dodecadienoyl-CoA  (intracellular)
   Genes: BMS_1821

32. Palmitoyl-CoA:oxygen 2-oxidoreductase (MNXR54966_i), EC 1.3.3.6, 1.3.8.7, 1.3.8.8, 1.3.8.9, 1.3.99.-, 1.3.99.13, 1.3.99.3
   H(+) + palmitoyl-CoA + FAD <=> H(+) + FADH2 + (E)-hexadec-2-enoyl-CoA  (intracellular)
   Genes: BMS_3396

33. Palmitate:CoA ligase (AMP-forming) (MNXR2003_i), EC 6.2.1.12, 6.2.1.3
   diphosphate(3-) + AMP + palmitoyl-CoA <=> palmitate + CoA + ATP  (intracellular)
   Genes: BMS_0149 or BMS_2863 or MetaCyc_GJBX_148_MONOMER or MetaCyc_GJBX_1376_MONOMER or MetaCyc_GJBX_2321_MONOMER or MetaCyc_GJBX_2725_MONOMER